Cardiolipin Biosynthesis CL(a-13:0/i-24:0/i-22:0/i-22:0) (SMP0049103, PW050011)

Organism: Homo sapiens
Category: Disease

Summary
Cardiolipin (CL) is an important component of the inner mitochondrial membrane where it constitutes about 20% of the total lipid composition. It is essential for the optimal function of numerous enzymes that are involved in mitochondrial energy metabolism. (Wikipedia) Cardiolipin biosynthesis occurs mainly in the mitochondria, but there also exists an alternative synthesis route for CDP-diacylglycerol that takes place in the endoplasmic reticulum. This second route may supplement this pathway. All membrane-localized enzymes are coloured dark green in the image. First, dihydroxyacetone phosphate (or glycerone phosphate) from glycolysis is used by the cytosolic enzyme glycerol-3-phosphate dehydrogenase [NAD(+)] to synthesize sn-glycerol 3-phosphate. Second, the mitochondrial outer membrane enzyme glycerol-3-phosphate acyltransferase esterifies an acyl-group to the sn-1 position of sn-glycerol 3-phosphate to form 1-acyl-sn-glycerol 3-phosphate (lysophosphatidic acid or LPA). Third, the enzyme 1-acyl-sn-glycerol-3-phosphate acyltransferase converts LPA into phosphatidic acid (PA or 1,2-diacyl-sn-glycerol 3-phosphate) by esterifying an acyl-group to the sn-2 position of the glycerol backbone. PA is then transferred to the inner mitochondrial membrane to continue cardiolipin synthesis. Fourth, magnesium-dependent phosphatidate cytidylyltransferase catalyzes the conversion of PA into CDP-diacylglycerol. Fifth, CDP-diacylglycerol--glycerol-3-phosphate 3-phosphatidyltransferase synthesizes phosphatidylglycerophosphate (PGP). Sixth, phosphatidylglycerophosphatase and protein-tyrosine phosphatase dephosphorylates PGP to form phosphatidylglycerol (PG). Last, cardiolipin synthase catalyzes the synthesis of cardiolipin by transferring a phosphatidyl group from a second CDP-diacylglycerol to PG. It requires a divalent metal cation cofactor. Newly synthesized cardiolipins undergo remodeling, a process carried out by the enzyme tafazzin. A mutated tafazzin gene disrupts this post-synthetic remodeling and causes Barth syndrome (BTHS), an X-linked human disease (PMID: 16973164). BTHS patients seem to lack acyl specificity and consequently, many potential cardiolipin species can exist (PMID: 16226238).

Proteins
Phosphatidate cytidylyltransferase 2 (CDS2, O95674); Cardiolipin synthase (CRLS1, Q9UJA2); CDP-diacylglycerol--glycerol-3-phosphate 3-phosphatidyltransferase, mitochondrial (PGS1, Q32NB8); Glycerol-3-phosphate acyltransferase 1, mitochondrial (GPAM, Q9HCL2); Glycerol-3-phosphate dehydrogenase [NAD(+)], cytoplasmic (GPD1, P21695); Phosphatidylglycerophosphatase and protein-tyrosine phosphatase 1 (PTPMT1, Q8WUK0); 1-acyl-sn-glycerol-3-phosphate acyltransferase epsilon (AGPAT5, Q9NUQ2)

Metabolites
Anteisotridecanoyl-CoA; CDP-DG(a-13:0/i-24:0); CDP-DG(i-22:0/i-22:0); CL(a-13:0/i-24:0/i-22:0/i-22:0); Coenzyme A; Cytidine monophosphate; Cytidine triphosphate; Dihydroxyacetone phosphate; Glycerol 3-phosphate; Hydrogen Ion; Isotetracosanoyl-CoA; LPA(a-13:0/0:0); NAD; NADH; PA(a-13:0/i-24:0); PG(a-13:0/i-24:0); PGP(a-13:0/i-24:0); Phosphate; Pyrophosphate; Water

Reactions and transport
1. NADH + Dihydroxyacetone phosphate + Hydrogen Ion => NAD + Glycerol 3-phosphate; catalyst: Glycerol-3-phosphate dehydrogenase [NAD(+)], cytoplasmic (GPD1)
2. Anteisotridecanoyl-CoA + Glycerol 3-phosphate => Coenzyme A + LPA(a-13:0/0:0); catalyst: Glycerol-3-phosphate acyltransferase 1, mitochondrial (GPAM)
3. Isotetracosanoyl-CoA + LPA(a-13:0/0:0) => Coenzyme A + PA(a-13:0/i-24:0); catalyst: 1-acyl-sn-glycerol-3-phosphate acyltransferase epsilon (AGPAT5)
4. PA(a-13:0/i-24:0) + Cytidine triphosphate => CDP-DG(a-13:0/i-24:0) + Pyrophosphate; catalyst: Phosphatidate cytidylyltransferase 2 (CDS2); EC 2.7.7.41
5. CDP-DG(a-13:0/i-24:0) + Glycerol 3-phosphate => Cytidine monophosphate + PGP(a-13:0/i-24:0); catalyst: CDP-diacylglycerol--glycerol-3-phosphate 3-phosphatidyltransferase, mitochondrial (PGS1); EC 2.7.8.5
6. Water + PGP(a-13:0/i-24:0) => PG(a-13:0/i-24:0) + Phosphate; catalyst: Phosphatidylglycerophosphatase and protein-tyrosine phosphatase 1 (PTPMT1)
7. PG(a-13:0/i-24:0) + CDP-DG(i-22:0/i-22:0) => Cytidine monophosphate + CL(a-13:0/i-24:0/i-22:0/i-22:0); catalyst: Cardiolipin synthase (CRLS1)

Linked pathways
Glycolysis via Dihydroxyacetone phosphate

References
PMID 16678169, PMID 21173190, PMID 22409430, PMID 18238778, PMID 16460752, PMID 24549054, PMID 7772607, PMID 14702039, PMID 17974005